1236608.7 (emmamglass/Bacterial_Pathogens_GENRE_Database): Biotin metabolism
Organism: Moraxella catarrhalis BBH18
6 reactions and 5 genes.
The model file names no subsystems; reactions are grouped by the subsystem or pathway that their identifiers have in BiGG, VMH, KEGG or MetaCyc, so a group may be only a fragment of its pathway.
The model names genes by KEGG entries, such as mct:MCR_0267. These are probably homologs, not this organism's own genes.

1. Biotin:CoA ligase (AMP-forming), EC 6.2.1.11, 6.3.4.10, 6.3.4.11
   BIOT + ATP -> Biotinyl-5-AMP + PPi  (cytosol)
   Genes: mct:MCR_0267

2. Biotinyl-5'-AMP:apo-[carboxylase] ligase (AMP-forming), EC 6.3.4.10, 6.3.4.11, 6.3.4.15
   Apo-[carboxylase] + Biotinyl-5-AMP <-> AMP + 2 H+ + Holo-[carboxylase]  (cytosol)
   Genes: mct:MCR_0267

3. S-Adenosyl-L-Methionine:Malonyl-Coa O-Methyltransferase, EC 2.1.1.197
   S-Adenosyl-L-methionine + Malonyl-CoA <-> Malonyl-CoA methyl ester + S-Adenosyl-homocysteine  (cytosol)
   Genes: mct:MCR_0162

4. 6-Carboxyhexanoyl-Coa:L-Alanine C-Carboxyhexanoyltransferase (Decarboxylating), EC 2.3.1.47
   Pimeloyl-CoA + L-Alanine + H+ <-> 8-Amino-7-oxononanoate + CoA + CO2  (cytosol)
   Genes: mct:MCR_0161

5. 7,8-diaminonanoate transaminase, EC 2.6.1.62
   8-Amino-7-oxononanoate + S-Adenosyl-L-methionine <-> S-Adenosyl-4-methylthio-2-oxobutanoate + 7-8-Diaminononanoate  (cytosol)
   Genes: mct:MCR_0160

6. 7,8-Diaminononanoate:carbon-dioxide cyclo-ligase, EC 6.3.3.3
   7-8-Diaminononanoate + ATP + CO2 -> Dethiobiotin + ADP + Phosphate + 3 H+  (cytosol)
   Genes: mct:MCR_0163